Ethylbenzene degradation in Sulfobacillus acidophilus (strain TPY)
Subsystem of Path2Models BMID000000140510, a genome-scale metabolic model of Sulfobacillus acidophilus (strain TPY). It holds 2 reactions and 2 genes.
The model assigns no subsystems; reactions are grouped by the KEGG pathway of their KEGG reaction, so a group may be only a fragment of its pathway. Arrows are two-way because the pipeline did not curate directions.

- CoA + 3-oxo-3-phenylpropionyl-CoA <=> acetyl-CoA(4-) + benzoyl-CoA in the intracellular. R05506 (EC 2.3.1.-, 2.3.1.16), encoded by TPY_2515.
- H(+) + NADH(2-) + ethylbenzene + dioxygen <=> cis-1,2-dihydro-3-ethylcatechol + NAD(+) in the intracellular. R05440 (EC 1.14.12.-), encoded by TPY_3322.